# Carbon fixation pathways in prokaryotes - Pedobacter sp. FW305-3-2-15-E-R2A2
KEGG pathway pedf00720
Organism: Pedobacter sp. FW305-3-2-15-E-R2A2 (Prokaryotes > Bacteria > Bacteroidota > Pedobacter)
Derived from the reference map by orthology, which does not show that the pathway is active here.
Only part of this genome's gene assignments is listed here.
Class: Metabolism > Energy metabolism

Reactions
  Acetyl-CoA => Malonyl-CoA. ATP + Acetyl-CoA + HCO3- <=> ADP + Orthophosphate + Malonyl-CoA (R00742, EC 6.4.1.2). Catalysed by acetyl-CoA carboxylase, biotin carboxylase subunit: accC (AAFF35_00540); acetyl-CoA carboxylase carboxyl transferase subunit beta: accD (AAFF35_22355).
  Fumarate <=> (S)-Malate. (S)-Malate <=> Fumarate + H2O (R01082, EC 4.2.1.2). Catalysed by fumarate hydratase, class II: fumC (AAFF35_28155).
  Acetoacetyl-CoA => Acetyl-CoA. 2 Acetyl-CoA <=> CoA + Acetoacetyl-CoA (R00238, EC 2.3.1.9). Catalysed by acetyl-CoA C-acetyltransferase: AAFF35_07980.
  Succinate => Succinyl-CoA. ATP + Succinate + CoA <=> ADP + Orthophosphate + Succinyl-CoA (R00405, EC 6.2.1.5). Catalysed by succinyl-CoA synthetase alpha subunit: sucD (AAFF35_25830); succinyl-CoA synthetase beta subunit: sucC (AAFF35_06185).
  Acetate => Acetyl-CoA. ATP + Acetate + CoA <=> AMP + Diphosphate + Acetyl-CoA (R00235, EC 6.2.1.1). Catalysed by acetyl-CoA synthetase: acs (AAFF35_01985).
